1383068.3 (emmamglass/PATHGENN): Valine, leucine and isoleucine degradation
Organism: Campylobacter jejuni subsp. jejuni 00-2544
8 reactions and 4 genes.
The model file names no subsystems; reactions are grouped by the subsystem or pathway that their identifiers have in BiGG, VMH, KEGG or MetaCyc, so a group may be only a fragment of its pathway.
The model names genes by KEGG entries, such as cjj:CJJ81176_0296. These are probably homologs, not this organism's own genes.

reaction | equation | compartment | EC | gene rule | PMID
rxn38055_c: Valine Transaminase | L-Valine + 2-Oxoglutarate <-> 3-Methyl-2-oxobutanoate + L-Glutamate | cytosol | 2.6.1.42, 2.6.1.6 | cjj:CJJ81176_0296 | -
rxn38053_c: Isoleucine Transaminase | L-Isoleucine + 2-Oxoglutarate <-> 3MOP + L-Glutamate | cytosol | 2.6.1.42 | cjj:CJJ81176_0296 | -
rxn38054_c: BRANCHED-CHAINAMINOTRANSFERLEU-RXN | L-Leucine + 2-Oxoglutarate <-> 4MOP + L-Glutamate | cytosol | 2.6.1.42, 2.6.1.6, 2.6.1.67 | cjj:CJJ81176_0296 | -
rxn35554_c: 3-methyl-2-oxobutanoate dehydrogenase, 4-Methyl-2-oxopentanoate transforming | TPP + H+ + 4MOP <-> 3-Methyl-1-hydroxybutyl-TPP + CO2 | cytosol | 1.2.4.4 | sta:STHERM_c19760 or nba:CUN60_05185 | -
rxn35553_c: 3-methyl-2-oxobutanoate dehydrogenase, 3-Methyl-2-oxopentanoate transforming | TPP + H+ + 3MOP <-> 2-Methyl-1-hydroxybutyl-TPP + CO2 | cytosol | 1.2.4.4 | sta:STHERM_c19760 or nba:CUN60_05185 | -
rxn35549_c: 3-methyl-2-oxobutanoate dehydrogenase | TPP + H+ + 3-Methyl-2-oxobutanoate <-> CO2 + 2-Methyl-1-hydroxypropyl-TPP | cytosol | 1.2.4.4 | sta:STHERM_c19760 or nba:CUN60_05185 | -
rxn35551_c: 3-methyl-2-oxobutanoate dehydrogenase, 2-Methyl-1-hydroxypropyl-ThPP transforming | 2-Methyl-1-hydroxypropyl-TPP + Lipoamide <-> TPP + S-(2-Methylpropionyl)-dihydrolipoamide | cytosol | 1.2.4.4 | sta:STHERM_c19760 or nba:CUN60_05185 | -
rxn01996_c: Methylmalonyl-Coa Epimerase | L-methylmalonyl-CoA <-> D-methylmalonyl-CoA | cytosol | 5.1.99.1 | cjb:BN148_1301 | -

Genes: cjj:CJJ81176_0296, cjb:BN148_1301, sta:STHERM_c19760, nba:CUN60_05185